# Biosynthesis of secondary metabolites - Vibrio sp. J383 (part 2 of 2)
KEGG pathway viz01110
Organism: Vibrio sp. J383 (Prokaryotes > Bacteria > other Gammaproteobacteria > Vibrio)
Genes are placed on KEGG's reference pathway by orthology. The organism may not use every step.
Only part of this genome's gene assignments is listed here.

Further reactions
N-(L-Arginino)succinate <=> L-Arginine. N-(L-Arginino)succinate <=> Fumarate + L-Arginine (R01086, EC 4.3.2.1). Catalysed by argininosuccinate lyase / amino-acid N-acetyltransferase: argH (M4S28_16335).
Indoleglycerol phosphate <=> L-Tryptophan. L-Serine + Indoleglycerol phosphate <=> L-Tryptophan + D-Glyceraldehyde 3-phosphate + H2O (R02722, EC 4.2.1.20). Catalysed by tryptophan synthase alpha chain: trpA.
L-Arogenate <=> L-Phenylalanine. L-Arogenate <=> L-Phenylalanine + H2O + CO2 (R00691, EC 4.2.1.51). Catalysed by chorismate mutase / prephenate dehydratase: pheA.
Cadaverine => N-Hydroxycadaverine. Cadaverine + FADH2 + Oxygen <=> N-Hydroxycadaverine + FAD + H2O (R13598, EC 1.14.13.-). Catalysed by putrescine/cadaverine/1,3-diaminopropane N-hydroxylase: angU (M4S28_25970).
L-Glutamate + L-Cysteine => gamma-L-Glutamyl-L-cysteine. ATP + L-Glutamate + L-Cysteine <=> ADP + Orthophosphate + gamma-L-Glutamyl-L-cysteine (R00894, EC 6.3.2.2). Catalysed by glutamate---cysteine ligase: gshA (M4S28_14785), gshA (M4S28_19205).
trans,trans-Farnesyl diphosphate <=> all-trans-Octaprenyl diphosphate. trans,trans-Farnesyl diphosphate + 5 Isopentenyl diphosphate <=> all-trans-Octaprenyl diphosphate + 5 Diphosphate (R09248, EC 2.5.1.90). Catalysed by octaprenyl-diphosphate synthase: ispB (M4S28_03085).
Acetyl-CoA <=> Malonyl-CoA. ATP + Acetyl-CoA + HCO3- <=> ADP + Orthophosphate + Malonyl-CoA (R00742, EC 6.4.1.2). Catalysed by acetyl-CoA carboxylase, biotin carboxylase subunit: accC (M4S28_00285); acetyl-CoA carboxylase carboxyl transferase subunit beta: accD (M4S28_07965), accD (M4S28_12845); acetyl-CoA carboxylase biotin carboxyl carrier protein: accB (M4S28_00280).
Acetate <=> Acetyl-CoA. ATP + Acetate + CoA <=> AMP + Diphosphate + Acetyl-CoA (R00235, EC 6.2.1.1). Catalysed by acetyl-CoA synthetase: acs (M4S28_00270).
Propanoyl-CoA + Acetyl-CoA <=> 2-Methylacetoacetyl-CoA. Propanoyl-CoA + Acetyl-CoA <=> CoA + 2-Methylacetoacetyl-CoA (R00927, EC 2.3.1.16). Catalysed by acetyl-CoA acyltransferase: fadA, fadI.
cis-beta-D-Glucosyl-2-hydroxycinnamate <=> cis-2-Hydroxycinnamate. cis-beta-D-Glucosyl-2-hydroxycinnamate + H2O <=> cis-2-Hydroxycinnamate + D-Glucose (R04998, EC 3.2.1.21). Catalysed by beta-glucosidase: bglX (M4S28_07145).
Oxaloacetate <=> Phosphoenolpyruvate. ATP + Oxaloacetate <=> ADP + Phosphoenolpyruvate + CO2 (R00341, EC 4.1.1.49). Catalysed by phosphoenolpyruvate carboxykinase (ATP): pckA (M4S28_01910).
Pyruvate <=> Phosphoenolpyruvate. ATP + Pyruvate <=> ADP + Phosphoenolpyruvate (R00200, EC 2.7.1.40). Catalysed by pyruvate kinase: pykF (M4S28_03240), pyk (M4S28_12210).
Pyruvate <=> Acetyl-CoA. Pyruvate + CoA + NAD+ <=> Acetyl-CoA + CO2 + NADH + H+ (R00209, EC 1.2.1.104). Catalysed by pyruvate dehydrogenase E1 component: aceE (M4S28_14680); pyruvate dehydrogenase E2 component (dihydrolipoyllysine-residue acetyltransferase): aceF (M4S28_14675).
L-Tyrosine <=> 3-(4-Hydroxyphenyl)pyruvate. L-Tyrosine + 2-Oxoglutarate <=> 3-(4-Hydroxyphenyl)pyruvate + L-Glutamate (R00734, EC 2.6.1.9). Catalysed by histidinol-phosphate aminotransferase: hisC.
Dimethylallyl diphosphate <=> tRNA containing 6-isopentenyladenosine. Dimethylallyl diphosphate + tRNA adenine <=> Diphosphate + tRNA containing 6-isopentenyladenosine (R01122, EC 2.5.1.75). Catalysed by tRNA dimethylallyltransferase: miaA (M4S28_02625).
2-Oxoglutarate <=> Succinyl-CoA. 2-Oxoglutarate + CoA + NAD+ <=> Succinyl-CoA + CO2 + NADH + H+ (R08549, EC 1.2.1.105). Catalysed by 2-oxoglutarate dehydrogenase E1 component: sucA (M4S28_13075); 2-oxoglutarate dehydrogenase E2 component (dihydrolipoamide succinyltransferase): odhB (M4S28_13070).
L-Glutamate <=> 2-Oxoglutarate. 2 L-Glutamate + NADP+ <=> L-Glutamine + 2-Oxoglutarate + NADPH + H+ (R00114, EC 1.4.1.13). Catalysed by glutamate synthase (NADPH) large chain: gltB (M4S28_03630), gltB (M4S28_03640); glutamate synthase (NADPH) small chain: M4S28_03635.
L-Glutamate <=> L-Glutamyl 5-phosphate. ATP + L-Glutamate <=> ADP + L-Glutamyl 5-phosphate (R00239, EC 2.7.2.11). Catalysed by glutamate 5-kinase: proB (M4S28_13945).
L-Glutamate <=> N-Acetyl-L-glutamate. Acetyl-CoA + L-Glutamate <=> CoA + N-Acetyl-L-glutamate (R00259, EC 2.3.1.1). Catalysed by argininosuccinate lyase / amino-acid N-acetyltransferase: argH; amino-acid N-acetyltransferase: argA (M4S28_04615).
N-Acetyl-L-glutamate <=> N-Acetyl-L-glutamate 5-phosphate. ATP + N-Acetyl-L-glutamate <=> ADP + N-Acetyl-L-glutamate 5-phosphate (R02649, EC 2.7.2.8). Catalysed by acetylglutamate kinase: argB (M4S28_16345).
L-Glutamate + L-Aspartate 4-semialdehyde <=> 2-Oxoglutarate + L-2,4-Diaminobutanoate (R06977, EC 2.6.1.76). Catalysed by diaminobutyrate-2-oxoglutarate transaminase: M4S28_11520.
Uroporphyrinogen I <=> Coproporphyrinogen I. Uroporphyrinogen I <=> Coproporphyrinogen I + 4 CO2 (R04972, EC 4.1.1.37). Catalysed by uroporphyrinogen decarboxylase: hemE.
Heme <=> Heme O. Heme + H2O + trans,trans-Farnesyl diphosphate <=> Heme O + Diphosphate (R07411, EC 2.5.1.141). Catalysed by heme o synthase: cyoE (M4S28_06285), cyoE (M4S28_25045).
L-Serine <=> Pyruvate. L-Serine <=> Pyruvate + Ammonia (R00220, EC 4.3.1.19). Catalysed by threonine dehydratase: ilvA (M4S28_01230).
L-Serine <=> O-Phospho-L-serine. O-Phospho-L-serine + H2O <=> L-Serine + Orthophosphate (R00582, EC 3.1.3.3). Catalysed by phosphoserine phosphatase: serB (M4S28_14250).
O-Phospho-L-serine <=> 3-Phosphonooxypyruvate. O-Phospho-L-serine + 2-Oxoglutarate <=> 3-Phosphonooxypyruvate + L-Glutamate (R04173, EC 2.6.1.52). Catalysed by phosphoserine aminotransferase: serC (M4S28_07490).
L-Homocysteine <=> L-Methionine. 5-Methyltetrahydrofolate + L-Homocysteine <=> Tetrahydrofolate + L-Methionine (R00946, EC 2.1.1.13). Catalysed by 5-methyltetrahydrofolate--homocysteine methyltransferase: metH (M4S28_02865).
2-(2'-Methylthio)ethylmalic acid <=> 3-(2'-Methylthio)ethylmalic acid (R08620, EC 4.2.1.170). Catalysed by 3-isopropylmalate/(R)-2-methylmalate dehydratase large subunit: leuC.
2-Phospho-D-glycerate <=> Phosphoenolpyruvate. 2-Phospho-D-glycerate <=> Phosphoenolpyruvate + H2O (R00658, EC 4.2.1.11). Catalysed by enolase 1/2/3: eno (M4S28_15025).
2-Phospho-D-glycerate <=> 3-Phospho-D-glycerate (R01518, EC 5.4.2.12). Catalysed by 2,3-bisphosphoglycerate-independent phosphoglycerate mutase: gpmM (M4S28_02390).
Ammonia <=> L-Glutamine. L-Glutamine + H2O <=> L-Glutamate + Ammonia (R00256, EC 3.5.1.2, 6.3.5.5). Catalysed by glutaminase: glsB (M4S28_15420); carbamoyl-phosphate synthase large subunit: carB; carbamoyl-phosphate synthase small subunit: carA.
L-Proline <=> (S)-1-Pyrroline-5-carboxylate. L-Proline + NAD+ <=> (S)-1-Pyrroline-5-carboxylate + NADH + H+ (R01248, EC 1.5.1.2). Catalysed by pyrroline-5-carboxylate reductase: proC (M4S28_15280).
L-Proline <=> (S)-1-Pyrroline-5-carboxylate. L-Proline + NADP+ <=> (S)-1-Pyrroline-5-carboxylate + NADPH + H+ (R01251, EC 1.5.1.2). Catalysed by pyrroline-5-carboxylate reductase: proC.
L-Proline <=> (S)-1-Pyrroline-5-carboxylate. L-Proline + Quinone <=> (S)-1-Pyrroline-5-carboxylate + Hydroquinone (R01253, EC 1.5.5.2). Catalysed by RHH-type transcriptional regulator, proline utilization regulon repressor / proline dehydrogenase / delta 1-pyrroline-5-carboxylate dehydrogenase: putA (M4S28_18815).
ATP + Glycerol <=> ADP + sn-Glycerol 3-phosphate (R00847, EC 2.7.1.30). Catalysed by glycerol kinase: glpK (M4S28_19460).
CDP-diacylglycerol <=> Phosphatidylserine. CDP-diacylglycerol + L-Serine <=> CMP + Phosphatidylserine (R01800, EC 2.7.8.8). Catalysed by CDP-diacylglycerol---serine O-phosphatidyltransferase: pssA (M4S28_00450).
Phosphatidylserine <=> Phosphatidylethanolamine. Phosphatidylserine <=> Phosphatidylethanolamine + CO2 (R02055, EC 4.1.1.65). Catalysed by phosphatidylserine decarboxylase: asd (M4S28_02505).
ADP <=> ATP. ATP + NDP <=> ADP + Nucleoside triphosphate (R00331, EC 2.7.4.6). Catalysed by nucleoside-diphosphate kinase: ndk (M4S28_04240).
N-Acetyl-L-glutamate 5-semialdehyde <=> N-Acetyl-L-glutamate 5-phosphate. N-Acetyl-L-glutamate 5-semialdehyde + Orthophosphate + NADP+ <=> N-Acetyl-L-glutamate 5-phosphate + NADPH + H+ (R03443, EC 1.2.1.38). Catalysed by N-acetyl-gamma-glutamyl-phosphate reductase: argC (M4S28_16350).
sn-Glycerol 3-phosphate <=> Glycerone phosphate. sn-Glycerol 3-phosphate + NAD+ <=> Glycerone phosphate + NADH + H+ (R00842, EC 1.1.1.94). Catalysed by glycerol-3-phosphate dehydrogenase (NAD(P)+): gpsA (M4S28_02230).
sn-Glycerol 3-phosphate <=> Glycerone phosphate. sn-Glycerol 3-phosphate + NADP+ <=> Glycerone phosphate + NADPH + H+ (R00844, EC 1.1.1.94). Catalysed by glycerol-3-phosphate dehydrogenase (NAD(P)+): gpsA.
sn-Glycerol 3-phosphate <=> Glycerone phosphate. sn-Glycerol 3-phosphate + FAD <=> Glycerone phosphate + FADH2 (R00848, EC 1.1.5.3). Catalysed by glycerol-3-phosphate dehydrogenase: glpD (M4S28_19450).
sn-Glycerol 3-phosphate <=> 1-Acyl-sn-glycerol 3-phosphate. sn-Glycerol 3-phosphate + Acyl-CoA <=> 1-Acyl-sn-glycerol 3-phosphate + CoA (R00851, EC 2.3.1.15). Catalysed by glycerol-3-phosphate O-acyltransferase: plsB (M4S28_00610).
2-Polyprenyl-6-methoxyphenol <=> 2-Polyprenyl-6-methoxy-1,4-benzoquinone. 2-Polyprenyl-6-methoxyphenol + Oxygen <=> 2-Polyprenyl-6-methoxy-1,4-benzoquinone + H2O (R08773, EC 1.14.13.-). Catalysed by 2-octaprenyl-6-methoxyphenol hydroxylase: ubiH.
D-Fructose 6-phosphate <=> D-Fructose 1,6-bisphosphate. ATP + D-Fructose 6-phosphate <=> ADP + D-Fructose 1,6-bisphosphate (R00756, EC 2.7.1.11). Catalysed by 6-phosphofructokinase 1: pfkA (M4S28_00130).
D-Fructose 1,6-bisphosphate <=> Glycerone phosphate + D-Glyceraldehyde 3-phosphate (R01068, EC 4.1.2.13). Catalysed by fructose-bisphosphate aldolase, class II: fbaA (M4S28_15200).
D-Glyceraldehyde 3-phosphate <=> Glycerone phosphate (R01015, EC 5.3.1.1). Catalysed by triosephosphate isomerase (TIM): tpiA (M4S28_00120).
D-Glyceraldehyde 3-phosphate <=> 3-Phospho-D-glyceroyl phosphate. D-Glyceraldehyde 3-phosphate + Orthophosphate + NAD+ <=> 3-Phospho-D-glyceroyl phosphate + NADH + H+ (R01061, EC 1.2.1.12). Catalysed by glyceraldehyde 3-phosphate dehydrogenase (phosphorylating): M4S28_25175.
D-Glyceraldehyde 3-phosphate + D-Fructose 6-phosphate <=> D-Erythrose 4-phosphate + D-Xylulose 5-phosphate. D-Fructose 6-phosphate + D-Glyceraldehyde 3-phosphate <=> D-Erythrose 4-phosphate + D-Xylulose 5-phosphate (R01067, EC 2.2.1.1). Catalysed by transketolase: tkt (M4S28_15215), tkt (M4S28_21480).
D-Glyceraldehyde 3-phosphate + Sedoheptulose 7-phosphate <=> D-Xylulose 5-phosphate + D-Ribose 5-phosphate. Sedoheptulose 7-phosphate + D-Glyceraldehyde 3-phosphate <=> D-Ribose 5-phosphate + D-Xylulose 5-phosphate (R01641, EC 2.2.1.1). Catalysed by transketolase: tkt.
D-Ribose 5-phosphate <=> D-Ribulose 5-phosphate (R01056, EC 5.3.1.6). Catalysed by ribose 5-phosphate isomerase A: rpiA (M4S28_15165).
D-Glyceraldehyde 3-phosphate + Sedoheptulose 7-phosphate <=> D-Erythrose 4-phosphate + D-Fructose 6-phosphate. Sedoheptulose 7-phosphate + D-Glyceraldehyde 3-phosphate <=> D-Erythrose 4-phosphate + D-Fructose 6-phosphate (R08575, EC 2.2.1.2). Catalysed by transaldolase: tal (M4S28_21485).
D-Fructose 6-phosphate <=> D-Fructose 1,6-bisphosphate. D-Fructose 1,6-bisphosphate + H2O <=> D-Fructose 6-phosphate + Orthophosphate (R00762, EC 3.1.3.11). Catalysed by fructose-1,6-bisphosphatase II: glpX (M4S28_00005), glpX (M4S28_00095); fructose-1,6-bisphosphatase I: fbp (M4S28_15805).
2-Oxoadipate <=> Glutaryl-CoA. 2-Oxoadipate + CoA + NAD+ <=> Glutaryl-CoA + CO2 + NADH + H+ (R01933, EC 1.2.1.-). Catalysed by 2-oxoglutarate dehydrogenase E2 component (dihydrolipoamide succinyltransferase): odhB.
Indole <=> L-Tryptophan. L-Serine + Indole <=> L-Tryptophan + H2O (R00674, EC 4.2.1.20). Catalysed by tryptophan synthase alpha chain: trpA.
L-Arginine <=> L-Citrulline. L-Arginine + H2O <=> L-Citrulline + Ammonia (R00552, EC 3.5.3.6). Catalysed by arginine deiminase: arcA (M4S28_00185), arcA (M4S28_15645).
L-Arginine <=> Agmatine. L-Arginine <=> Agmatine + CO2 (R00566, EC 4.1.1.19). Catalysed by arginine decarboxylase: speA (M4S28_11025).
Agmatine <=> Putrescine. Agmatine + H2O <=> Putrescine + Urea (R01157, EC 3.5.3.11). Catalysed by agmatinase: speB (M4S28_11020).
Agmatine <=> N-Carbamoylputrescine. Agmatine + H2O <=> N-Carbamoylputrescine + Ammonia (R01416, EC 3.5.3.12). Catalysed by agmatine deiminase: aguA (M4S28_19405).
Prephenate <=> 3-(4-Hydroxyphenyl)pyruvate. Prephenate + NAD+ <=> 3-(4-Hydroxyphenyl)pyruvate + CO2 + NADH + H+ (R01728, EC 1.3.1.12). Catalysed by chorismate mutase / prephenate dehydrogenase: tyrA.
D-Glucose 1-phosphate <=> alpha-D-Glucose 6-phosphate (R00959, EC 5.4.2.2). Catalysed by phosphoglucomutase: pgm (M4S28_13115).
alpha-D-Glucose 6-phosphate <=> beta-D-Glucose 6-phosphate (R02739, EC 5.3.1.9). Catalysed by glucose-6-phosphate isomerase: pgi (M4S28_02720).
beta-D-Glucose 6-phosphate <=> D-Glucono-1,5-lactone 6-phosphate. beta-D-Glucose 6-phosphate + NADP+ <=> D-Glucono-1,5-lactone 6-phosphate + NADPH + H+ (R02736, EC 1.1.1.363, 1.1.1.49). Catalysed by glucose-6-phosphate 1-dehydrogenase: zwf (M4S28_10605).
D-Glucono-1,5-lactone 6-phosphate <=> 6-Phospho-D-gluconate. D-Glucono-1,5-lactone 6-phosphate + H2O <=> 6-Phospho-D-gluconate (R02035, EC 3.1.1.31). Catalysed by 6-phosphogluconolactonase: pgl (M4S28_10600).
6-Phospho-D-gluconate <=> D-Ribulose 5-phosphate. 6-Phospho-D-gluconate + NADP+ <=> D-Ribulose 5-phosphate + CO2 + NADPH + H+ (R01528, EC 1.1.1.44). Catalysed by 6-phosphogluconate dehydrogenase: gnd (M4S28_10595), gndA (M4S28_24910).
6-Phospho-D-gluconate <=> D-Ribulose 5-phosphate. 6-Phospho-D-gluconate + NAD+ <=> D-Ribulose 5-phosphate + CO2 + NADH + H+ (R10221, EC 1.1.1.343). Catalysed by 6-phosphogluconate dehydrogenase: gnd, gndA.
beta-D-Glucose 6-phosphate <=> D-Glucono-1,5-lactone 6-phosphate. beta-D-Glucose 6-phosphate + NAD+ <=> D-Glucono-1,5-lactone 6-phosphate + NADH + H+ (R10907, EC 1.1.1.363). Catalysed by glucose-6-phosphate 1-dehydrogenase: zwf.
alpha-D-Glucose 6-phosphate <=> beta-D-Fructose 6-phosphate (R02740, EC 5.3.1.9). Catalysed by glucose-6-phosphate isomerase: pgi.
alpha-D-Glucose 6-phosphate <=> D-Fructose 6-phosphate (R13199, EC 5.3.1.9). Catalysed by glucose-6-phosphate isomerase: pgi.
D-Glucose 1-phosphate <=> D-Glucose 6-phosphate (R08639, EC 5.4.2.2). Catalysed by phosphoglucomutase: pgm.
D-Glucose 6-phosphate <=> D-Fructose 6-phosphate (R00771, EC 5.3.1.9). Catalysed by glucose-6-phosphate isomerase: pgi.
1D-myo-Inositol 3-phosphate <=> myo-Inositol. 1D-myo-Inositol 3-phosphate + H2O <=> myo-Inositol + Orthophosphate (R01187, EC 3.1.3.25). Catalysed by myo-inositol-1(or 4)-monophosphatase: suhB (M4S28_04185).
Starch <=> D-Glucose 1-phosphate. Starch + Orthophosphate <=> Amylose + D-Glucose 1-phosphate (R02111, EC 2.4.1.1). Catalysed by glycogen phosphorylase: M4S28_19870; 4-alpha-glucanotransferase: malQ (M4S28_19875); pullulanase: pulA (M4S28_19765).
L-Homoserine <=> O-Succinyl-L-homoserine. Succinyl-CoA + L-Homoserine <=> CoA + O-Succinyl-L-homoserine (R01777, EC 2.3.1.46). Catalysed by homoserine O-succinyltransferase/O-acetyltransferase: metA (M4S28_08570).
Succinate <=> Succinyl-CoA. ATP + Succinate + CoA <=> ADP + Orthophosphate + Succinyl-CoA (R00405, EC 6.2.1.5). Catalysed by succinyl-CoA synthetase alpha subunit: sucD (M4S28_13060); succinyl-CoA synthetase beta subunit: sucC (M4S28_13065).
Succinate <=> Fumarate. Quinone + Succinate <=> Hydroquinone + Fumarate (R02164, EC 1.3.5.1). Catalysed by succinate dehydrogenase flavoprotein subunit: sdhA (M4S28_13085); succinate dehydrogenase membrane anchor subunit: sdhD (M4S28_13090); succinate dehydrogenase flavoprotein subunit: frdA (M4S28_02480); succinate dehydrogenase iron-sulfur subunit: M4S28_02475; succinate dehydrogenase subunit C: frdC (M4S28_02470); succinate dehydrogenase subunit D: frdD (M4S28_02465).
L-Threonine <=> Glycine. L-Threonine <=> Glycine + Acetaldehyde (R00751, EC 4.1.2.48). Catalysed by threonine aldolase: ltaE (M4S28_22735).
L-Threonine <=> 2-Oxobutanoate. L-Threonine <=> 2-Oxobutanoate + Ammonia (R00996, EC 4.3.1.19). Catalysed by threonine dehydratase: ilvA.
Fe-coproporphyrin III <=> Coproporphyrin III. Fe-coproporphyrin III + 2 H+ <=> Coproporphyrin III + Fe2+ (R11329, EC 4.99.1.9). Catalysed by protoporphyrin/coproporphyrin ferrochelatase: hemH.
Aminofructose 6-phosphate <=> Iminoerythrose 4-phosphate. Aminofructose 6-phosphate + D-Ribose 5-phosphate <=> Iminoerythrose 4-phosphate + Sedoheptulose 7-phosphate (R06590, EC 2.2.1.1). Catalysed by transketolase: tkt.
IMP <=> 1-(5'-Phosphoribosyl)-5-formamido-4-imidazolecarboxamide. IMP + H2O <=> 1-(5'-Phosphoribosyl)-5-formamido-4-imidazolecarboxamide (R01127, EC 3.5.4.10). Catalysed by phosphoribosylaminoimidazolecarboxamide formyltransferase / IMP cyclohydrolase: purH (M4S28_00310).
Xanthosine 5'-phosphate <=> Xanthine. Xanthosine 5'-phosphate + Diphosphate <=> Xanthine + 5-Phospho-alpha-D-ribose 1-diphosphate (R02142, EC 2.4.2.22, 2.4.2.8). Catalysed by hypoxanthine phosphoribosyltransferase: hpt (M4S28_14660); xanthine phosphoribosyltransferase: tet(34) (M4S28_13960).
Xanthosine 5'-phosphate <=> Xanthosine. Xanthosine 5'-phosphate + H2O <=> Xanthosine + Orthophosphate (R02719, EC 3.1.3.5). Catalysed by 5'/3'-nucleotidase: surE (M4S28_15000); 5'-nucleotidase / UDP-sugar diphosphatase: ushA (M4S28_04555), ushA (M4S28_05010).
Xanthosine <=> Xanthine. Xanthosine + Orthophosphate <=> Xanthine + alpha-D-Ribose 1-phosphate (R02297, EC 2.4.2.1). Catalysed by purine-nucleoside phosphorylase: deoD (M4S28_14260), deoD (M4S28_19940).
L-Asparagine <=> L-Aspartate. L-Asparagine + H2O <=> L-Aspartate + Ammonia (R00485, EC 3.5.1.1). Catalysed by L-asparaginase: ansA (M4S28_12700).
Sulfate <=> Adenylyl sulfate. ATP + Sulfate <=> Diphosphate + Adenylyl sulfate (R00529, EC 2.7.7.4). Catalysed by sulfate adenylyltransferase subunit 1: cysN (M4S28_15880); sulfate adenylyltransferase subunit 2: cysD (M4S28_15885).
L-Asparagine <=> L-Aspartate. ATP + L-Aspartate + L-Glutamine + H2O <=> AMP + Diphosphate + L-Asparagine + L-Glutamate (R00578, EC 6.3.5.4). Catalysed by asparagine synthase (glutamine-hydrolysing): asnB (M4S28_02365), asnB (M4S28_13175).
Ethanol <=> Acetaldehyde. Ethanol + NAD+ <=> Acetaldehyde + NADH + H+ (R00754, EC 1.1.1.1). Catalysed by acetaldehyde dehydrogenase / alcohol dehydrogenase: adhE (M4S28_12595).
5-Phosphoribosylamine <=> 5-Phospho-alpha-D-ribose 1-diphosphate. 5-Phosphoribosylamine + Diphosphate + L-Glutamate <=> L-Glutamine + 5-Phospho-alpha-D-ribose 1-diphosphate + H2O (R01072, EC 2.4.2.14). Catalysed by amidophosphoribosyltransferase: purF (M4S28_12825).
Apo-[acyl-carrier protein] <=> Acyl-carrier protein. CoA + Apo-[acyl-carrier protein] <=> Adenosine 3',5'-bisphosphate + Acyl-carrier protein (R01625, EC 2.7.8.7). Catalysed by holo-[acyl-carrier protein] synthase: acpS (M4S28_15055).
(S)-3-Hydroxybutanoyl-CoA <=> Acetoacetyl-CoA. (S)-3-Hydroxybutanoyl-CoA + NAD+ <=> Acetoacetyl-CoA + NADH + H+ (R01975, EC 1.1.1.35). Catalysed by 3-hydroxyacyl-CoA dehydrogenase / enoyl-CoA hydratase / 3-hydroxybutyryl-CoA epimerase: fadJ (M4S28_05540); 3-hydroxyacyl-CoA dehydrogenase / enoyl-CoA hydratase / 3-hydroxybutyryl-CoA epimerase / enoyl-CoA isomerase: fadB (M4S28_01440).
N-Acetylornithine <=> N-Acetyl-L-glutamate 5-semialdehyde. N-Acetylornithine + 2-Oxoglutarate <=> N-Acetyl-L-glutamate 5-semialdehyde + L-Glutamate (R02283, EC 2.6.1.11). Catalysed by acetylornithine/N-succinyldiaminopimelate aminotransferase: M4S28_16225.
Prunasin <=> Mandelonitrile. Prunasin + H2O <=> Mandelonitrile + D-Glucose (R02558, EC 3.2.1.21). Catalysed by beta-glucosidase: bglX.
Prunasin <=> Amygdalin. Prunasin + D-Glucose <=> Amygdalin + H2O (R02985, EC 3.2.1.21). Catalysed by beta-glucosidase: bglX.
(S)-3-Hydroxybutanoyl-CoA <=> Crotonoyl-CoA. (S)-3-Hydroxybutanoyl-CoA <=> Crotonoyl-CoA + H2O (R03026, EC 4.2.1.17). Catalysed by 3-hydroxyacyl-CoA dehydrogenase / enoyl-CoA hydratase / 3-hydroxybutyryl-CoA epimerase: fadJ; 3-hydroxyacyl-CoA dehydrogenase / enoyl-CoA hydratase / 3-hydroxybutyryl-CoA epimerase / enoyl-CoA isomerase: fadB.
5'-Phosphoribosylglycinamide <=> 5'-Phosphoribosyl-N-formylglycinamide. 10-Formyltetrahydrofolate + 5'-Phosphoribosylglycinamide <=> Tetrahydrofolate + 5'-Phosphoribosyl-N-formylglycinamide (R04325, EC 2.1.2.2). Catalysed by phosphoribosylglycinamide formyltransferase 1: purN (M4S28_13450).
5'-Phosphoribosyl-N-formylglycinamide <=> 2-(Formamido)-N1-(5'-phosphoribosyl)acetamidine. ATP + 5'-Phosphoribosyl-N-formylglycinamide + L-Glutamine + H2O <=> ADP + Orthophosphate + 2-(Formamido)-N1-(5'-phosphoribosyl)acetamidine + L-Glutamate (R04463, EC 6.3.5.3). Catalysed by phosphoribosylformylglycinamidine synthase: purL (M4S28_04540).
2-(Formamido)-N1-(5'-phosphoribosyl)acetamidine <=> Aminoimidazole ribotide. ATP + 2-(Formamido)-N1-(5'-phosphoribosyl)acetamidine <=> ADP + Orthophosphate + Aminoimidazole ribotide (R04208, EC 6.3.3.1). Catalysed by phosphoribosylformylglycinamidine cyclo-ligase: purM (M4S28_13445).
1-(5'-Phosphoribosyl)-5-amino-4-(N-succinocarboxamide)-imidazole <=> 1-(5'-Phosphoribosyl)-5-amino-4-imidazolecarboxamide. 1-(5'-Phosphoribosyl)-5-amino-4-(N-succinocarboxamide)-imidazole <=> Fumarate + 1-(5'-Phosphoribosyl)-5-amino-4-imidazolecarboxamide (R04559, EC 4.3.2.2). Catalysed by adenylosuccinate lyase: purB (M4S28_06625).
1-(5'-Phosphoribosyl)-5-amino-4-imidazolecarboxamide <=> 1-(5'-Phosphoribosyl)-5-formamido-4-imidazolecarboxamide. 10-Formyltetrahydrofolate + 1-(5'-Phosphoribosyl)-5-amino-4-imidazolecarboxamide <=> Tetrahydrofolate + 1-(5'-Phosphoribosyl)-5-formamido-4-imidazolecarboxamide (R04560, EC 2.1.2.3). Catalysed by phosphoribosylaminoimidazolecarboxamide formyltransferase / IMP cyclohydrolase: purH.
(2S,3S)-3-Hydroxy-2-methylbutanoyl-CoA <=> 2-Methylacetoacetyl-CoA. (2S,3S)-3-Hydroxy-2-methylbutanoyl-CoA + NAD+ <=> 2-Methylacetoacetyl-CoA + NADH + H+ (R04203, EC 1.1.1.35). Catalysed by 3-hydroxyacyl-CoA dehydrogenase / enoyl-CoA hydratase / 3-hydroxybutyryl-CoA epimerase: fadJ; 3-hydroxyacyl-CoA dehydrogenase / enoyl-CoA hydratase / 3-hydroxybutyryl-CoA epimerase / enoyl-CoA isomerase: fadB.
(2S,3S)-3-Hydroxy-2-methylbutanoyl-CoA <=> 2-Methylbut-2-enoyl-CoA. (2S,3S)-3-Hydroxy-2-methylbutanoyl-CoA <=> 2-Methylbut-2-enoyl-CoA + H2O (R04204, EC 4.2.1.17). Catalysed by 3-hydroxyacyl-CoA dehydrogenase / enoyl-CoA hydratase / 3-hydroxybutyryl-CoA epimerase: fadJ; 3-hydroxyacyl-CoA dehydrogenase / enoyl-CoA hydratase / 3-hydroxybutyryl-CoA epimerase / enoyl-CoA isomerase: fadB.
2-Octaprenyl-3-methyl-5-hydroxy-6-methoxy-1,4-benzoquinone <=> Ubiquinone-8. 2-Octaprenyl-3-methyl-5-hydroxy-6-methoxy-1,4-benzoquinone + S-Adenosyl-L-methionine <=> Ubiquinone-8 + S-Adenosyl-L-homocysteine (R05614, EC 2.1.1.64). Catalysed by 2-polyprenyl-6-hydroxyphenyl methylase / 3-demethylubiquinone-9 3-methyltransferase: ubiG.
UDP-glucose <=> D-Glucose 1-phosphate. UTP + D-Glucose 1-phosphate <=> Diphosphate + UDP-glucose (R00289, EC 2.7.7.9). Catalysed by UTP--glucose-1-phosphate uridylyltransferase: galU (M4S28_02890).
Sucrose <=> D-Fructose. Sucrose + H2O <=> D-Fructose + D-Glucose (R00801, EC 3.2.1.20). Catalysed by alpha-glucosidase: malZ (M4S28_12400).
Sinigrin-6-phosphate + H2O <=> Allyl isothiocyanate + Sulfate + D-Glucose 6-phosphate (R13792, EC 3.2.1.86). Catalysed by 6-phospho-beta-glucosidase: M4S28_19315.

Other genes on the map
glpE (M4S28_00635): thiosulfate sulfurtransferase [K02439; EC 2.8.1.1]
plsX (M4S28_12290): phosphate acyltransferase [K03621; EC 2.3.1.274]

Modules complete in this genome
Cysteine biosynthesis, serine => cysteine (M00021)
Shikimate pathway, phosphoenolpyruvate + erythrose-4P => chorismate (M00022)
Tryptophan biosynthesis, chorismate => tryptophan (M00023)
Phenylalanine biosynthesis, chorismate => phenylpyruvate => phenylalanine (M00024)
Histidine biosynthesis, PRPP => histidine (M00026)
Glyoxylate cycle (M00012)
Menaquinone biosynthesis, chorismate (+ polyprenyl-PP) => menaquinol (M00116)
Ubiquinone biosynthesis, prokaryotes, chorismate (+ polyprenyl-PP) => ubiquinol (M00117)
Threonine biosynthesis, aspartate => homoserine => threonine (M00018)
Heme biosynthesis, plants and bacteria, glutamate => heme (M00121)
Leucine biosynthesis, 2-oxoisovalerate => 2-oxoisocaproate (M00432)
